SRR9274611.asm1 (Gibbons-Lab/2021_microbiome_course_data): Alternate Carbon, Levulinate Metabolism
Organism: an organism or community that the file does not name
7 reactions and 2 genes.
The model file names no subsystems; reactions are grouped by the subsystem or pathway that their identifiers have in BiGG, VMH, KEGG or MetaCyc, so a group may be only a fragment of its pathway.

1. Levulinate CoA ligase (LEVUACOAL)
   4 Oxopentanoate + ATP + CoA => 4 Oxopentanoyl CoA + AMP + Diphosphate  (cytosol)
   Genes: k141_75_16

2. 4 Oxopentanoyl CoA 4 dehydrogenase (NAD) (4OXPTCOADHx)
   4 Oxopentanoyl CoA + H+ + NADH => 4 Hydroxypentanoyl CoA + NAD+  (cytosol)
   Genes: k141_276_92

3. 4 Hydroxypentanoyl CoA kinase (4HPTNCOAK)
   4 Hydroxypentanoyl CoA + ATP => 4 Phosphooxypentanoyl CoA + ADP + H+  (cytosol)

4. 4 (Phosphooxy pentanoyl CoA mutase (4POPCOAM)
   4 Phosphooxypentanoyl CoA => 3 Pentenoyl CoA + Phosphate  (cytosol)

5. 4 (Phosphooxy pentanoyl CoA mutase (4POPCOAM2)
   3 Pentenoyl CoA <=> 2 Pentenoyl CoA  (cytosol)

6. 4 (Phosphooxy pentanoyl CoA mutase (4POPCOAM3)
   2 Pentenoyl CoA + H2O => 3-Hydroxypentoyl-CoA  (cytosol)

7. 4 Oxopentanoyl CoA 4 dehydrogenase (NADP) (4OXPTCOADHy)
   4 Oxopentanoyl CoA + H+ + NADPH => 4 Hydroxypentanoyl CoA + NADP+  (cytosol)
   Genes: k141_276_92

Genes: k141_276_92, k141_75_16